One subsystem of ML_bin_26_pep (JianfengLiu1/Biohydrogen_GEMs_iMeta), a genome-scale metabolic model of an organism or community that the file does not name: 9 reactions and 9 genes.
The model file names no subsystems; reactions are grouped by the subsystem or pathway that their identifiers have in BiGG, VMH, KEGG or MetaCyc, so a group may be only a fragment of its pathway.

reaction | equation | compartment | EC | gene rule | PMID
Formate-tetrahydrofolate ligase | ATP + Formate + 5,6,7,8-Tetrahydrofolate -> 10-Formyltetrahydrofolate + ADP + Phosphate | cytosol | 6.3.4.3 | ML_bin_26_GM001612 | -
Methenyltetrahydrofolate cyclohydrolase | H2O + 5,10-Methenyltetrahydrofolate <-> 10-Formyltetrahydrofolate + H+ | cytosol | 1.5.1.15, 3.5.4.9 | ML_bin_26_GM001612 or ML_bin_26_GM001754 | -
Glycine Cleavage System | Glycine + NAD+ + 5,6,7,8-Tetrahydrofolate -> CO2 + 5,10-Methylenetetrahydrofolate + NADH + Ammonium | cytosol | 1.4.4.2, 1.8.1.4, 2.1.2.10 | (ML_bin_26_GM000601 and ML_bin_26_GM000603 and ML_bin_26_GM000604) or (ML_bin_26_GM000601 and ML_bin_26_GM000602 and ML_bin_26_GM000603 and ML_bin_26_GM000604) | -
Methylenetetrahydrofolate dehydrogenase (NADP) | 5,10-Methylenetetrahydrofolate + NADP+ <-> 5,10-Methenyltetrahydrofolate + NADPH | cytosol | 1.5.1.5 | ML_bin_26_GM001754 | -
Methenyltetrahydrofolate cyclohydrolase | H2O + 5,10-Methenyltetrahydrofolate -> 10-Formyltetrahydrofolate + H+ | cytosol | 1.5.1.15, 3.5.4.9 | ML_bin_26_GM001754 | -
Tetrahydrofolate aminomethyltransferase | H2O + 5,10-Methenyltetrahydrofolate -> 5-Formyltetrahydrofolate + H+ | cytosol | 2.1.2.10 | ML_bin_26_GM001356 | -
5 formethyltetrahydrofolate cyclo ligase | 5-Formyltetrahydrofolate + ATP -> ADP + 5,10-Methenyltetrahydrofolate + Phosphate | cytosol | 6.3.3.2 | ML_bin_26_GM001096 | -
5,10-methylenetetrahydrofolate reductase (NADH) | 2 H+ + 5,10-Methylenetetrahydrofolate + NADH -> 5-Methyltetrahydrofolate + NAD+ | cytosol | 1.5.1.20 | ML_bin_26_GM000921 | -
5 10 methylenetetrahydrofolatereductase  NADPH | 2 H+ + 5,10-Methylenetetrahydrofolate + NADPH -> 5-Methyltetrahydrofolate + NADP+ | cytosol | 1.5.1.20 | ML_bin_26_GM000921 | -

Genes: ML_bin_26_GM001096, ML_bin_26_GM001612, ML_bin_26_GM000601, ML_bin_26_GM000603, ML_bin_26_GM000604, ML_bin_26_GM000602, ML_bin_26_GM001754, ML_bin_26_GM000921, ML_bin_26_GM001356

Subsystem: Folate Metabolism